Organism: Rattus norvegicus
Category: Metabolic

Description:
A triglyceride (TG, triacylglycerol, TAG, or triacylglyceride) is an ester derived from glycerol and three fatty acids. Triglycerides are the main constituents of body fat in humans and other animals, as well as vegetable fat. They are also present in the blood to enable the bidirectional transference of adipose fat and blood glucose from the liver, and are a major component of human skin oils (Wikipedia). De novo biosynthesis of triglycerides is also known as the phosphatidic acid pathway, and it is mainly associated with the liver and adipose tissue. All membrane-localized enzymes are coloured dark green in the image. First, dihydroxyacetone phosphate (or glycerone phosphate) from glycolysis is used by the cytosolic enzyme glycerol-3-phosphate dehydrogenase [NAD(+)] to synthesize sn-glycerol 3-phosphate. Second, the mitochondrial outer membrane enzyme glycerol-3-phosphate acyltransferase esterifies an acyl-group to the sn-1 position of sn-glycerol 3-phosphate to form 1-acyl-sn-glycerol 3-phosphate (lysophosphatidic acid or LPA). The next three steps are localized to the endoplasmic reticulum membrane. The enzyme 1-acyl-sn-glycerol-3-phosphate acyltransferase converts LPA into phosphatidic acid (1,2-diacyl-sn-glycerol 3-phosphate) by esterifying an acyl-group to the sn-2 position of the glycerol backbone. Next, magnesium-dependent phosphatidate phosphatase catalyzes the conversion of phosphatidic acid into diacylglycerol. Last, the enzyme diacylglycerol O-acyltransferase synthesizes triacylglycerol from diacylglycerol and a fatty acyl-CoA.

Reactions:
1. NADH + Dihydroxyacetone phosphate + Hydrogen Ion => NAD + Glycerol 3-phosphate; enzyme: Glycerol-3-phosphate dehydrogenase [NAD(+)], cytoplasmic (Gpd1l)
2. Tetradecanoyl-CoA + Glycerol 3-phosphate => Coenzyme A + LPA(14:0/0:0); enzyme: Glycerol-3-phosphate acyltransferase 2, mitochondrial (Gpat2)
3. Transport: LPA(14:0/0:0) [Mitochondrial Outer Membrane] => LPA(14:0/0:0) [Endoplasmic Reticulum Membrane]
4. alpha-Linolenoyl-CoA + LPA(14:0/0:0) => Coenzyme A + PA(14:0/18:3(9Z,12Z,15Z)); enzyme: 1-acylglycerol-3-phosphate O-acyltransferase 1
5. Water + PA(14:0/18:3(9Z,12Z,15Z)) => DG(14:0/18:3(9Z,12Z,15Z)/0:0) + Phosphate; enzyme: Lipin 2
6. DG(14:0/18:3(9Z,12Z,15Z)/0:0) + Gondoyl-CoA => Coenzyme A + TG(14:0/18:3(9Z,12Z,15Z)/20:1(11Z)); enzyme: Diacylglycerol O-acyltransferase (Dgat1)

Linked pathways:
Glycolysis via Dihydroxyacetone phosphate

Proteins:
Glycerol-3-phosphate dehydrogenase [NAD(+)] (Gpd1l, D3ZAP9); Glycerol-3-phosphate acyltransferase 2, mitochondrial (Gpat2, D3ZI76); 1-acylglycerol-3-phosphate O-acyltransferase 1; Lipin 2; Diacylglycerol O-acyltransferase 1 (Dgat1, Q9ERM3)

Metabolites:
Coenzyme A; DG(14:0/18:3(9Z,12Z,15Z)/0:0); Dihydroxyacetone phosphate; Glycerol 3-phosphate; Gondoyl-CoA; Hydrogen Ion; LPA(14:0/0:0); NAD; NADH; PA(14:0/18:3(9Z,12Z,15Z)); Phosphate; TG(14:0/18:3(9Z,12Z,15Z)/20:1(11Z)); Tetradecanoyl-CoA; Water; alpha-Linolenoyl-CoA

Pathway: De Novo Triacylglycerol Biosynthesis TG(14:0/18:3(9Z,12Z,15Z)/20:1(11Z)) (SMP0088163, PW089182)